Cysteine and methionine metabolism in Arabidopsis thaliana
Subsystem of Model Exported from COBRA Toolbox (emilpaulitz/PCM), a genome-scale metabolic model of Arabidopsis thaliana. It holds 24 reactions and 25 genes.

- Adenosine 5-triphosphate + Aspartate -> Adenosine 5-diphosphate + Aspartyl-4-phosphate in the chloroplast. ATP:L-aspartate 4-phosphotransferase (EC 2.7.2.4), encoded by lcl_JAAGAX010000015.1_prot_KAF2290460.1_412 or lcl_JAAGAX010000015.1_prot_KAF2290471.1_401 or lcl_JAAGAX010000015.1_prot_KAF2290473.1_399. Rhea 23776, 23777; KEGG R00480; MetaNetX MNXR96085.
- NADP+ + Orthophosphate + Aspartate 4-semialdehyde <-> NADPH + H+, proton + Aspartyl-4-phosphate in the chloroplast. L-Aspartate-4-semialdehyde:NADP+ oxidoreductase (phosphorylating) (EC 1.2.1.11), no gene assigned. Rhea 24284, 24285; KEGG R02291; MetaNetX MNXR96039.
- NAD+ + 3-Phosphoglycerate <-> NADH + H+, proton + 3-Phosphohydroxypyruvate in the chloroplast. 3-Phospho-D-glycerate:NAD+ 2-oxidoreductase (EC 1.1.1.95), encoded by GH714_009651 or GH714_014081 or lcl_JAAGAX010000013.1_prot_KAF2294635.1_1409 or lcl_JAAGAX010000013.1_prot_KAF2294641.1_1394. Rhea 12641, 12642; KEGG R01513; MetaNetX MNXR102527.
- NAD+ + Homoserine <-> NADH + H+, proton + Aspartate 4-semialdehyde in the chloroplast. L-Homoserine:NAD+ oxidoreductase (EC 1.1.1.3), encoded by lcl_JAAGAX010000015.1_prot_KAF2290460.1_412 or lcl_JAAGAX010000015.1_prot_KAF2290471.1_401 or lcl_JAAGAX010000015.1_prot_KAF2290473.1_399. Rhea 15757, 15758; KEGG R01773; MetaNetX MNXR100735.
- NADP+ + Homoserine <-> NADPH + H+, proton + Aspartate 4-semialdehyde in the chloroplast. L-homoserine:NADP+ oxidoreductase (EC 1.1.1.3), encoded by lcl_JAAGAX010000015.1_prot_KAF2290460.1_412 or lcl_JAAGAX010000015.1_prot_KAF2290471.1_401 or lcl_JAAGAX010000015.1_prot_KAF2290473.1_399. Rhea 15761, 15762; KEGG R01775; MetaNetX MNXR100734.
- H+, proton + Hydrosulfide + O-Phosphoserine -> Orthophosphate + Cysteine in the chloroplast. O-phospho-L-serine:hydrogen-sulfide 2-amino-2-carboxyethyltransferase (EC 2.5.1.47), encoded by GH714_030280. Rhea 10252, 10253; KEGG R07274; MetaNetX MNXR191292.
- H2O, water + Cysteine -> Ammonia + Pyruvate + H+, proton + Hydrosulfide in the chloroplast. L-cysteine hydrogen-sulfide-lyase (deaminating; pyruvate-forming) (EC 4.4.1.1, 4.4.1.13, 4.4.1.28), encoded by lcl_JAAGAX010000005.1_prot_KAF2314744.1_3589. Rhea 24931, 24932; KEGG R00782; MetaNetX MNXR96994.
- H+, proton + Hydrosulfide + O-Succinyl-L-homoserine -> Homocysteine + Succinate in the chloroplast. O4-succinyl-L-homoserine:hydrogen sulfide S-(3-amino-3-carboxypropyl)transferase; (EC 2.5.1.48), no gene assigned. Rhea 27826, 27827; KEGG R01288; MetaNetX MNXR104382. Imported from aragem model, gpr from Uniprot
- Cysteine + O-Succinyl-L-homoserine <-> Cystathionine + Succinate in the chloroplast. O-succinyl-L-homoserine succinate-lyase (adding cysteine) (EC 2.5.1.48), no gene assigned. Rhea 20397, 20398; KEGG R03260; MetaNetX MNXR104380. Imported from aragem model, gpr from Uniprot
- H2O, water + Cystathionine -> Ammonia + Pyruvate + Homocysteine in the chloroplast. L-cystathionine L-homocysteine-lyase (deaminating; pyruvate-forming) (EC 4.4.1.13), encoded by lcl_JAAGAX010000005.1_prot_KAF2314744.1_3589. Rhea 13965, 13966; KEGG R01286; MetaNetX MNXR96469.
- Homocysteine + 5-Methyltetrahydropteroyltri-L-glutamate -> L-Methionine + Tetrahydropteroyltri-L-glutamate in the chloroplast. 5-Methyltetrahydropteroyltri-L-glutamate:L-homocysteine S-methyltransferase (EC 2.1.1.14), encoded by lcl_JAAGAX010000002.1_prot_KAF2322326.1_849 or lcl_JAAGAX010000008.1_prot_KAF2306898.1_379 or lcl_JAAGAX010000010.1_prot_KAF2300032.1_861 or lcl_JAAGAX010000016.1_prot_KAF2288130.1_2279. Rhea 21196, 21197; KEGG R04405; MetaNetX MNXR145603.
- H2O, water + Adenosine 5-triphosphate + L-Methionine -> Orthophosphate + Diphosphate, Pyrophosphate + S-Adenosylmethionine in the chloroplast. ATP:L-methionine S-adenosyltransferase (EC 2.5.1.6), encoded by GRMZM2G120302_T02.CDS or GRMZM2G120302_T01.CDS. Rhea 21080, 21081; KEGG R00177; MetaNetX MNXR198486. Evidence and GPR from Uniprot or BRENDA
- Serine + Homocysteine <-> H2O, water + Cystathionine in the chloroplast. L-serine hydro-lyase (adding homocysteine; L-cystathionine-forming) (EC 4.2.1.22), encoded by GRMZM2G569855_T02.CDS or GRMZM2G155323_T02.CDS or GRMZM2G082185_T01.CDS or GRMZM2G569855_T01.CDS or GRMZM2G155323_T01.CDS. Rhea 10112, 10113; KEGG R01290; MetaNetX MNXR97019. Evidence and GPR from Uniprot or BRENDA
- H2O, water + D-Cysteine -> Ammonia + Pyruvate + H+, proton + Hydrosulfide in the chloroplast. D-cysteine sulfide-lyase (deaminating; pyruvate-forming) (EC 4.4.1.15), no gene assigned. Rhea 11268, 11269; KEGG R01874; MetaNetX MNXR96992. Imported from aragem model, gpr from Uniprot
- H+, proton + Homoserine + Succinyl-CoA <-> CoA + O-Succinyl-L-homoserine in the chloroplast. succinyl-CoA:L-homoserine O-succinyltransferase (EC 2.3.1.46), encoded by unknown gene. Rhea 22008, 22009; KEGG R01777; MetaNetX MNXR188241.
- H2O, water + O-Succinyl-L-homoserine -> Ammonia + 2-Oxobutanoate + Succinate in the chloroplast. O-succinyl-L-homoserine succinate-lyase (deaminating; 2-oxobutanoate-forming) (EC 2.5.1.48), no gene assigned. KEGG R00999; MetaNetX MNXR104384. Imported from aragem model, gpr from Uniprot
- Hydrosulfide + O-Acetyl-L-serine -> Acetate + Cysteine in the chloroplast. O3-acetyl-L-serine:hydrogen-sulfide 2-amino-2-carboxyethyltransferase; (EC 2.5.1.47), encoded by GH714_030280. Rhea 14829, 14830; KEGG R00897; MetaNetX MNXR97007.
- Cysteine -> D-Cysteine in the chloroplast. cysteine racemase (EC 5.1.1.10), encoded by unknown gene. Rhea 59272, 59273; KEGG R00903; MetaNetX MNXR106740. Evidence and GPR from Uniprot or BRENDA
- H2O, water + Adenosylhomocysteine -> Homocysteine + Adenosine in the chloroplast. S-adenosyl-L-homocysteine hydrolase (EC 3.13.2.1), encoded by Potri.001G320500 or Potri.017G059400. Rhea 21708, 21709; KEGG R00192; MetaNetX MNXR190611. Evidence and GPR from Uniprot or BRENDA
- alpha-Ketoglutarate, 2-Oxoglutarate + O-Phosphoserine <-> Glutamate + 3-Phosphohydroxypyruvate in the chloroplast. 3-Phosphoserine:2-oxoglutarate aminotransferase (EC 2.6.1.52), no gene assigned. Rhea 14329, 14330; KEGG R04173; MetaNetX MNXR162393.
- Adenosine 5-triphosphate + Homoserine -> Adenosine 5-diphosphate + H+, proton + O-Phosphohomoserine in the chloroplast. H-Ser kinase (EC 2.7.1.39), encoded by GH714_022841. Rhea 13985, 13986; KEGG R01771; MetaNetX MNXR100737.
- O-Acetyl-L-serine + Thiosulfate -> Acetate + H+, proton + S-Sulfo-L-cysteine in the chloroplast. O-acetyl-L-serine:thiosulfate 2-amino-2-carboxyethyltransferase (EC 2.5.1.144), encoded by CS26 [At3g03630]. Rhea 30891, 30892; KEGG R03132; MetaNetX MNXR152865. Imported from aragem model, gpr from Uniprot
- Mercaptopyruvate + Thioredoxin -> Pyruvate + 2 H+, proton + Hydrosulfide + Thioredoxin disulfide in the chloroplast. 3-mercaptopyruvate:sulfide sulfurtransferase (EC 2.8.1.2), no gene assigned. KEGG R03105; MetaNetX MNXR146788. Evidence and GPR from Uniprot or BRENDA
- Serine -> H2O, water + Dehydroalanine in the chloroplast. L-serine hydro-lyase (EC 4.3.1.17), encoded by P25306. Rhea 40663, 40664; KEGG R00590; MetaNetX MNXR104344. Evidence and GPR from Uniprot or BRENDA